Pyruvate metabolism in Bacillus cereus VD115
Subsystem of AGORA2 Bacillus cereus VD115, a genome-scale metabolic model of Bacillus cereus VD115, version 2.01. It holds 24 reactions and 49 genes.

- Aminoacetaldehyde + H2O + NAD+ <-> Glycine + 2 H+ + NADH in the cytosol. aldehyde dehydrogenase (aminoacetaldehyde, nad[c]) (EC 1.2.1.3), encoded by IIO_RS18670 or WP_000028368.1 or IIO_RS07585 or WP_000716470.1. MetaNetX MNXR27865.
- (R)-Acetoin <-> (S)-Acetoin in the cytosol. (R)-Acetoin racemase, encoded by WP_000589958.1 or IIO_RS05920.
- CO2 + NADH + Succinyl-CoA -> 2-Oxoglutarate + CoA + NAD+ in the cytosol. 2-Oxogluterate synthase (EC 1.2.4.2, 1.8.1.4, 2.3.1.61), encoded by IIO_RS18790 or IIO_RS18795. MetaNetX MNXR595.
- D-Glyceraldehyde + H+ + NADH <-> Glycerol + NAD+ in the cytosol. alcohol dehydrogenase (glycerol) (EC 1.1.1.1), encoded by WP_000645277.1 or WP_001158485.1 or WP_000644528.1 or WP_000546067.1 or IIO_RS13760 or IIO_RS03025 or IIO_RS11635. MetaNetX MNXR68334.
- butanol + NAD+ <-> Butanal + H+ + NADH in the cytosol. alcohol dehydrogenase (butanol) (EC 1.1.1.-), encoded by unknown gene and (WP_001179071.1 or IIO_RS06635). MetaNetX MNXR15352.
- L-lactate -> Acetaldehyde + Formate in the cytosol. S lactate acetaldehyde lyase formate forming, encoded by IIO_RS16005.
- Acetaldehyde + CoA + NAD+ <-> Acetyl-CoA + H+ + NADH in the cytosol. acetaldehyde dehydrogenase (acetylating) (EC 1.2.1.10), encoded by IIO_RS03025. MetaNetX MNXR353.
- Acetyl-CoA + Carboxybiotin-carboxyl-carrier protein -> Holocarboxylase (biotin covalent bound to Lys residue of apoC) + Malonyl-CoA in the cytosol. Acetyl-CoA:carbon-dioxide ligase (ADP-forming) (EC 6.4.1.2), encoded by IIO_RS01720 and IIO_RS01725. MetaNetX MNXR48676.
- Acetyl-CoA + phosphate <-> Acetyl phosphate + CoA in the cytosol. phosphotransacetylase (EC 2.3.1.8), encoded by IIO_RS20930 or WP_000067216.1. MetaNetX MNXR4502.
- Acetate + ATP <-> Acetyl phosphate + ADP in the cytosol. acetate kinase (EC 2.7.2.1), encoded by IIO_RS01535 or WP_000034585.1. MetaNetX MNXR390.
- 2 Ferricytochrome c + L-lactate -> 2 Ferrocytochrome C + 2 H+ + Pyruvate in the cytosol. L-Lactate dehydrogenase, irreversible, encoded by WP_000715347.1 or WP_000715329.1 or WP_000828230.1 or IIO_RS22775 or IIO_RS15675 or IIO_RS00130.
- 2-Oxobutanoate + H+ + Pyruvate -> (S)-2-Aceto-2-hydroxybutanoate + CO2 in the cytosol. 2-aceto-2-hydroxybutanoate synthase (EC 2.2.1.6), encoded by WP_000019908.1 or WP_000392601.1 or WP_000095829.1 or WP_000103536.1. MetaNetX MNXR76182.
- D-lactate + NAD+ <-> H+ + NADH + Pyruvate in the cytosol. D-Lactate Dehydrogenase (EC 1.1.1.28), no gene assigned. Rhea 16372; KEGG R00704; MetaNetX MNXR101037.
- CoA + Pyruvate -> Acetyl-CoA + Formate in the cytosol. pyruvate formate lyase (EC 2.3.1.54), encoded by IIO_RS25635 or IIO_RS25630. MetaNetX MNXR4175.
- H2O + Pyruvate + Ubiquinone-8 -> Acetate + CO2 + Ubiquinol-8 in the cytosol. pyruvate oxidase (EC 1.2.2.2), encoded by IIO_RS13200. MetaNetX MNXR55841.
- Acetate + Diphosphate -> Acetyl phosphate + phosphate in the cytosol. Pyrophosphate:acetate phosphotransferase, encoded by WP_000252341.1 or IIO_RS26355. MetaNetX MNXR8294.
- H+ + Pyruvate -> Acetaldehyde + CO2 in the cytosol. pyruvate decarboxylase (EC 4.1.1.1), encoded by IIO_RS12660 or IIO_RS12660. MetaNetX MNXR4550.
- H+ + O2 + phosphate + Pyruvate -> Acetyl phosphate + CO2 + Hydrogen peroxide in the cytosol. pyruvate oxidase (EC 1.2.3.3), encoded by WP_000467252.1. MetaNetX MNXR4372.
- L-lactate + Ubiquinone-8 -> Pyruvate + Ubiquinol-8 in the cytosol. L-Lactate dehydrogenase (ubiquinone) (EC 1.1.2.3), encoded by WP_000715329.1 or WP_000715347.1 or IIO_RS00130 or IIO_RS15675 or IIO_RS22775 or WP_000828230.1. MetaNetX MNXR55668.
- L-lactate + Menaquinone 8 -> Menaquinol 8 + Pyruvate in the cytosol. L-Lactate dehydrogenase (menaquinone) (EC 1.1.2.3), encoded by IIO_RS22775 or WP_000828230.1 or IIO_RS00130 or IIO_RS15675 or WP_000715329.1 or WP_000715347.1. MetaNetX MNXR69304.
- L-malate + NADP+ -> CO2 + NADPH + Pyruvate in the cytosol. Malic Enzyme (NADP) (EC 1.1.1.40), encoded by IIO_RS30165 or IIO_RS01710. Rhea 18256; KEGG R00216; MetaNetX MNXR101443.
- Dihydroxyacetone phosphate -> methylglyoxal + phosphate in the cytosol. Methylglyoxal Synthase (EC 4.2.3.3), encoded by IIO_RS17405 or WP_000684758.1. Rhea 17940; KEGG R01016; MetaNetX MNXR101551.
- Reduced glutathione + methylglyoxal -> (R)-S-lactoylglutathionate(1-) in the cytosol. Lactoylglutathione Lyase (EC 4.4.1.5), encoded by IIO_RS21830 or IIO_RS28445 or WP_000443970.1. Rhea 19072; KEGG R02530; MetaNetX MNXR100355.
- H2O + (R)-S-lactoylglutathionate(1-) -> Reduced glutathione + H+ + D-lactate in the cytosol. Hydroxyacylglutathione Hydrolase (EC 3.1.2.6), encoded by IIO_RS04190. Rhea 25248; KEGG R01736; MetaNetX MNXR100353.

Genes: IIO_RS18670, WP_000028368.1, IIO_RS07585, WP_000716470.1, IIO_RS03025, IIO_RS01720, IIO_RS01725, WP_000019908.1, WP_000392601.1, WP_000095829.1, WP_000103536.1, IIO_RS01535, WP_000034585.1, WP_000589958.1, IIO_RS05920, IIO_RS18790, IIO_RS18795, WP_000645277.1, WP_001158485.1, WP_000644528.1, WP_000546067.1, IIO_RS13760, IIO_RS11635, WP_001179071.1, IIO_RS06635, IIO_RS04190, IIO_RS16005, IIO_RS21830, IIO_RS28445, WP_000443970.1, WP_000715347.1, WP_000715329.1, WP_000828230.1, IIO_RS22775, IIO_RS15675, IIO_RS00130, IIO_RS30165, IIO_RS01710, IIO_RS17405, WP_000684758.1, IIO_RS25635, IIO_RS25630, IIO_RS13200, WP_000252341.1, IIO_RS26355, IIO_RS20930, WP_000067216.1, IIO_RS12660, WP_000467252.1